Model Exported from COBRA Toolbox (emilpaulitz/PCM): Lightreactions
Organism: an organism or community that the file does not name
7 reactions and 60 genes.

1. ATP phosphohydrolase, EC 3.6.1.5, 3.6.1.8, 3.6.1.15, 3.6.1.-, 7.1.2.2
   H2O, water + Adenosine 5-triphosphate => Adenosine 5-diphosphate + Orthophosphate + H+, proton  (chloroplast)
   Genes: ATTsu_0_1G28500 and ATTsu_0_5G65020

2. ATPase_h, EC 3.6.3.14
   Adenosine 5-diphosphate [chloroplast] + Orthophosphate [chloroplast] + 4 H+, proton [thylakoidLumen] <=> H2O, water [chloroplast] + Adenosine 5-triphosphate [chloroplast] + 3 H+, proton [chloroplast]

3. photosystem II, EC 1.10.3.9
   2 H2O, water [chloroplast] + 4 H+, proton [chloroplast] + 4 Photon [chloroplast] + 2 Plastoquinone-9 [chloroplast] => O2, oxygen [chloroplast] + 2 Plastoquinol-9 [chloroplast] + 4 H+, proton [thylakoidLumen]
   Genes: (ATTsu_0_1G15550 and ATTsu_0_1G42830 and ATTsu_0_1G60480 and ATTsu_0_1G71240 and ATTsu_0_2G13870 and ATTsu_0_2G29840 and ATTsu_0_3G30400 and ATTsu_0_3G46560 and ATTsu_0_4G14180 and AtCg00020 and AtCg00070 and AtCg00080 and AtCg00220 and AtCg00270 and AtCg00280 and AtCg00300 and AtCg00550 and AtCg00560 and AtCg00570 and AtCg00580 and AtCg00680 and AtCg00690 and AtCg00700 and AtCg00710) or (ATTsu_0_1G15550 and ATTsu_0_1G42830 and ATTsu_0_1G60480 and ATTsu_0_1G71240 and ATTsu_0_2G13870 and ATTsu_0_2G29840 and ATTsu_0_3G30400 and ATTsu_0_3G46560 and ATTsu_0_4G28510 and AtCg00020 and AtCg00070 and AtCg00080 and AtCg00220 and AtCg00270 and AtCg00280 and AtCg00300 and AtCg00550 and AtCg00560 and AtCg00570 and AtCg00580 and AtCg00680 and AtCg00690 and AtCg00700 and AtCg00710) or (ATTsu_0_1G15550 and ATTsu_0_1G42830 and ATTsu_0_1G60480 and ATTsu_0_1G71240 and ATTsu_0_2G13870 and ATTsu_0_2G29840 and ATTsu_0_3G30400 and ATTsu_0_4G14180 and ATTsu_0_5G65370 and AtCg00020 and AtCg00070 and AtCg00080 and AtCg00220 and AtCg00270 and AtCg00280 and AtCg00300 and AtCg00550 and AtCg00560 and AtCg00570 and AtCg00580 and AtCg00680 and AtCg00690 and AtCg00700 and AtCg00710) or (ATTsu_0_1G15550 and ATTsu_0_1G42830 and ATTsu_0_1G60480 and ATTsu_0_1G71240 and ATTsu_0_2G13870 and ATTsu_0_2G29840 and ATTsu_0_3G30400 and ATTsu_0_4G28510 and ATTsu_0_5G65370 and AtCg00020 and AtCg00070 and AtCg00080 and AtCg00220 and AtCg00270 and AtCg00280 and AtCg00300 and AtCg00550 and AtCg00560 and AtCg00570 and AtCg00580 and AtCg00680 and AtCg00690 and AtCg00700 and AtCg00710)

4. Plastoquinol:oxidized-plastocyanin oxidoreductase, EC 7.1.1.6
   2 H+, proton [chloroplast] + 2 Oxidized plastocyanin [chloroplast] + Plastoquinol-9 [chloroplast] => 2 Reduced plastocyanin [chloroplast] + Plastoquinone-9 [chloroplast] + 4 H+, proton [thylakoidLumen]
   Genes: ATTsu_0_4G13560

5. photosystem I, EC 1.97.1.12
   Oxidized ferredoxin + Photon + Reduced plastocyanin => Reduced ferredoxin + Oxidized plastocyanin  (chloroplast)
   Genes: (ATTsu_0_1G12040 and ATTsu_0_1G17210 and ATTsu_0_1G37130 and ATTsu_0_1G38050 and ATTsu_0_1G47900 and ATTsu_0_1G51020 and ATTsu_0_2G20090 and ATTsu_0_2G45970 and ATTsu_0_4G19960 and ATTsu_0_5G62730 and AtCg00340 and AtCg00350 and AtCg00510 and AtCg00630 and AtCg01060) or (ATTsu_0_1G12040 and ATTsu_0_1G17210 and ATTsu_0_1G37130 and ATTsu_0_1G38050 and ATTsu_0_1G51020 and ATTsu_0_2G20090 and ATTsu_0_2G45970 and ATTsu_0_3G25340 and ATTsu_0_4G19960 and ATTsu_0_5G62730 and AtCg00340 and AtCg00350 and AtCg00510 and AtCg00630 and AtCg01060) or (ATTsu_0_1G12040 and ATTsu_0_1G17210 and ATTsu_0_1G37130 and ATTsu_0_1G38050 and ATTsu_0_1G47900 and ATTsu_0_1G51020 and ATTsu_0_2G45970 and ATTsu_0_4G19960 and ATTsu_0_4G36070 and ATTsu_0_5G62730 and AtCg00340 and AtCg00350 and AtCg00510 and AtCg00630 and AtCg01060) or (ATTsu_0_1G17210 and ATTsu_0_1G37130 and ATTsu_0_1G38050 and ATTsu_0_1G47900 and ATTsu_0_1G51020 and ATTsu_0_2G20090 and ATTsu_0_2G45970 and ATTsu_0_4G13010 and ATTsu_0_4G19960 and ATTsu_0_5G62730 and AtCg00340 and AtCg00350 and AtCg00510 and AtCg00630 and AtCg01060) or (ATTsu_0_1G12040 and ATTsu_0_1G17210 and ATTsu_0_1G37130 and ATTsu_0_1G38050 and ATTsu_0_1G51020 and ATTsu_0_2G45970 and ATTsu_0_3G25340 and ATTsu_0_4G19960 and ATTsu_0_4G36070 and ATTsu_0_5G62730 and AtCg00340 and AtCg00350 and AtCg00510 and AtCg00630 and AtCg01060) or (ATTsu_0_1G17210 and ATTsu_0_1G37130 and ATTsu_0_1G38050 and ATTsu_0_1G51020 and ATTsu_0_2G20090 and ATTsu_0_2G45970 and ATTsu_0_3G25340 and ATTsu_0_4G13010 and ATTsu_0_4G19960 and ATTsu_0_5G62730 and AtCg00340 and AtCg00350 and AtCg00510 and AtCg00630 and AtCg01060) or (ATTsu_0_1G17210 and ATTsu_0_1G37130 and ATTsu_0_1G38050 and ATTsu_0_1G47900 and ATTsu_0_1G51020 and ATTsu_0_2G45970 and ATTsu_0_4G13010 and ATTsu_0_4G19960 and ATTsu_0_4G36070 and ATTsu_0_5G62730 and AtCg00340 and AtCg00350 and AtCg00510 and AtCg00630 and AtCg01060) or (ATTsu_0_1G17210 and ATTsu_0_1G37130 and ATTsu_0_1G38050 and ATTsu_0_1G51020 and ATTsu_0_2G45970 and ATTsu_0_3G25340 and ATTsu_0_4G13010 and ATTsu_0_4G19960 and ATTsu_0_4G36070 and ATTsu_0_5G62730 and AtCg00340 and AtCg00350 and AtCg00510 and AtCg00630 and AtCg01060)

6. Ferredoxin:NADP+ oxidoreductase, EC 1.18.1.2
   NADP+ + H+, proton + 2 Reduced ferredoxin <=> NADPH + 2 Oxidized ferredoxin  (chloroplast)
   Genes: ATTsu_0_1G28500 and ATTsu_0_5G65020

7. ferredoxin---quinone oxidoreductase (H+-translocating); NDH-1L complex; 7.1.1.10, EC 7.1.1.-
   6 H+, proton [chloroplast] + 2 Reduced ferredoxin [chloroplast] + Plastoquinone-9 [chloroplast] => 2 Oxidized ferredoxin [chloroplast] + Plastoquinol-9 [chloroplast] + 4 H+, proton [thylakoidLumen]
   Genes: ATTsu_0_1G22970 or ATTsu_0_1G24760 or ATTsu_0_1G27350 or ATTsu_0_1G63440 or ATTsu_0_1G67350 or ATTsu_0_2G38530 or ATTsu_0_3G10510 or ATTsu_0_3G25460 or ATTsu_0_4G45180 or ATTsu_0_4G46900 or ATTsu_0_5G20980 or ATTsu_0_5G43130 or ATTsu_0_5G57070
   Note: 10.7554/eLife.49305

Genes: ATTsu_0_1G28500, ATTsu_0_5G65020, ATTsu_0_4G13560, ATTsu_0_1G12040, ATTsu_0_1G17210, ATTsu_0_1G37130, ATTsu_0_1G38050, ATTsu_0_1G47900, ATTsu_0_1G51020, ATTsu_0_2G20090, ATTsu_0_2G45970, ATTsu_0_4G19960, ATTsu_0_5G62730, AtCg00340, AtCg00350, AtCg00510, AtCg00630, AtCg01060, ATTsu_0_3G25340, ATTsu_0_4G36070, ATTsu_0_4G13010, ATTsu_0_1G15550, ATTsu_0_1G42830, ATTsu_0_1G60480, ATTsu_0_1G71240, ATTsu_0_2G13870, ATTsu_0_2G29840, ATTsu_0_3G30400, ATTsu_0_3G46560, ATTsu_0_4G14180, AtCg00020, AtCg00070, AtCg00080, AtCg00220, AtCg00270, AtCg00280, AtCg00300, AtCg00550, AtCg00560, AtCg00570, AtCg00580, AtCg00680, AtCg00690, AtCg00700, AtCg00710, ATTsu_0_4G28510, ATTsu_0_5G65370, ATTsu_0_1G22970, ATTsu_0_1G24760, ATTsu_0_1G27350, ATTsu_0_1G63440, ATTsu_0_1G67350, ATTsu_0_2G38530, ATTsu_0_3G10510, ATTsu_0_3G25460, ATTsu_0_4G45180, ATTsu_0_4G46900, ATTsu_0_5G20980, ATTsu_0_5G43130, ATTsu_0_5G57070